One subsystem of 1358410.3 (emmamglass/PATHGENN), a genome-scale metabolic model of Campylobacter coli 15-537360: 5 reactions and 5 genes.
The model file names no subsystems; reactions are grouped by the subsystem or pathway that their identifiers have in BiGG, VMH, KEGG or MetaCyc, so a group may be only a fragment of its pathway.
Identifiers like ccc:G157_05995 are KEGG genes, often of other species, which seem to stand in for this genome's matching genes.

reaction | equation | compartment | EC | gene rule | PMID
Itaconate--CoA ligase (ADP-forming) | Itaconate + ATP + CoA ⇌ Itaconyl-CoA + ADP + Phosphate | cytosol | 6.2.1.5 | ccc:G157_05995 or ccq:N149_0522 | -
(3S)-Citramalyl-Coa Hydro-Lyase (Itaconyl-Coa-Forming) | L-Citramalyl-CoA ⇌ H2O + Itaconyl-CoA | cytosol | 4.2.1.56 | ccq:N149_0440 | -
Succinyl-CoA:citramalate CoA-transferase | Succinyl-CoA + Itaconate ⇌ Succinate + Itaconyl-CoA | cytosol | 2.8.3.20, 2.8.3.7 | ccc:G157_06425 | -
Succinyl-CoA:citramalate CoA-transferase | S-Citramalate + Succinyl-CoA ⇌ Succinate + L-Citramalyl-CoA | cytosol | 2.8.3.7 | ccc:G157_06425 | -
(3S)-Citramalyl-Coa Pyruvate-Lyase (Acetyl-Coa-Forming) | L-Citramalyl-CoA ⇌ Pyruvate + Acetyl-CoA | cytosol | 4.1.3.24, 4.1.3.25 | ccq:N149_0442 | -

Subsystem: C5-Branched dibasic acid metabolism